EMBL GEMs Rhodobacter sphaeroides ATCC 17025: Fatty Acid Degradation
Organism: Rhodobacter sphaeroides ATCC 17025
3 reactions and 4 genes.
The model file names no subsystems; reactions are grouped by the subsystem or pathway that their identifiers have in BiGG, VMH, KEGG or MetaCyc, so a group may be only a fragment of its pathway.

- Crotonoyl-CoA + H+ + NADH → Butanoyl-CoA + NAD+ in the cytosol. Acyl-CoA dehydrogenase (butanoyl-CoA) (EC 1.3.99.2), encoded by WP_011908370.1.
- H+ + Trans-Hex-2-enoyl-CoA + NADH → Hexanoyl-CoA (n-C6:0CoA) + NAD+ in the cytosol. Acyl-CoA dehydrogenase (hexanoyl-CoA) (EC 1.3.1.44), encoded by WP_011908370.1.
- ATP + CoA + Tetradecanoate (n-C14:0) → AMP + Diphosphate + Tetradecanoyl-CoA (n-C14:0CoA) in the cytosol. Fatty acid  CoA ligase  tetradecanoate, encoded by WP_011909202.1 or WP_011909782.1 or WP_011910480.1.